Path2Models BMID000000141108: Novobiocin biosynthesis
Organism: Aspergillus oryzae (strain ATCC 42149 / RIB 40)
2 reactions and 7 genes.
The model assigns no subsystems; reactions are grouped by the KEGG pathway of their KEGG reaction, so a group may be only a fragment of its pathway. Arrows are two-way because the pipeline did not curate directions.

1. L-tyrosine:2-oxoglutarate aminotransferase (MNXR32524_i), EC 2.6.1.1, 2.6.1.5, 2.6.1.57, 2.6.1.9
   2-oxoglutarate + L-tyrosine zwitterion <=> 3-(4-hydroxyphenyl)pyruvate + L-glutamate  (intracellular)
   Genes: AOR_1_454014 or AOR_1_1164054 or AOR_1_2086154 or AOR_1_226094 or AOR_1_782194

2. Prephenate:NAD+ oxidoreductase(decarboxylating) (MNXR4402_i), EC 1.3.1.12, 1.3.1.43, 1.3.1.52
   prephenate + NAD(+) <=> NADH(2-) + CO(2) + 3-(4-hydroxyphenyl)pyruvate  (intracellular)
   Genes: AOR_1_1008054 or AOR_1_146114

Genes: AOR_1_454014, AOR_1_1164054, AOR_1_2086154, AOR_1_226094, AOR_1_782194, AOR_1_1008054, AOR_1_146114